One subsystem of Citrobacter_portucalensis_Metacyc (JunGeng/Microbiota-D3), a genome-scale metabolic model of Citrobacter portucalensis: 4 reactions and 4 genes.

1. undecaprenyl-phosphate N-acetylglucosaminyl 1-phosphate transferase;UDP-N-acetylglucosaminemdashundecaprenyl-phosphate N-acetylglucosaminephosphotransferase, EC 2.7.8.33
   di-trans,octa-cis-undecaprenyl phosphate + UDP-N-acetyl-alpha-D-glucosamine -> N-acetyl-alpha-D-glucosaminyldiphospho-ditrans,octacis-undecaprenol + UMP  (system)
   Genes: wecA

2. UDP-N-acetyl-D-mannosaminuronic acid transferase, EC 2.4.1.180
   N-acetyl-alpha-D-glucosaminyldiphospho-ditrans,octacis-undecaprenol + UDP-N-acetyl-alpha-D-mannosaminuronate -> N-acetyl-beta-D-mannosaminuronyl-(1rarr4)-N-acetyl-alpha-D-glucosaminyl-diphospho-ditrans,octacis-undecaprenol + H+ + UDP  (system)
   Genes: wecG

3. 4-acetamido-4,6-dideoxy-D-galactose transferase, EC 2.4.1.325
   N-acetyl-beta-D-mannosaminuronyl-(1rarr4)-N-acetyl-alpha-D-glucosaminyl-diphospho-ditrans,octacis-undecaprenol + dTDP-4-acetamido-4,6-dideoxy-alpha-D-galactose -> (enterobacterial common antigen)-undecaprenyl diphosphate + H+ + dTDP  (system)
   Genes: WP_079935199.1

4. lipid III flippase
   ->
   Genes: WP_003017971.1

Subsystem: enterobacterial common antigen biosynthesis